One subsystem of filtered-Reactions.tbl (DriesClose/Validation-PaRMMoSaHN), a genome-scale metabolic model of an organism or community that the file does not name: 4 reactions and 2 genes.

- NAD + 1,2-Ethanediol ⇌ H+ + NADH + Glycolaldehyde in the cytosol. 1,2-Ethanediol:NAD+ oxidoreductase (EC 1.1.1.77), encoded by BCPNCO_19285 or BCPNCO_19935.
- NAD + 1,2-Propanediol ⇌ H+ + NADH + L-Lactaldehyde in the cytosol. Propane-1,2-diol:NAD+ oxidoreductase (EC 1.1.1.77), encoded by BCPNCO_19285 or BCPNCO_19935.
- NAD + (2S)-propane-1,2-diol ⇌ H+ + NADH + L-Lactaldehyde in the cytosol. (S)-Propane-1,2-diol:NAD+ oxidoreductase (EC 1.1.1.77), encoded by BCPNCO_19285 or BCPNCO_19935.
- NAD + (R)-1,2-Propanediol ⇌ H+ + NADH + D-Lactaldehyde in the cytosol. (R)-Propane-1,2-diol:NAD+ oxidoreductase (EC 1.1.1.77), encoded by BCPNCO_19285 or BCPNCO_19935.

Subsystem: FUCDEGRA-NP